EMBL GEMs Blattabacterium sp Cryptocercus punctulatus str Cpu, a genome-scale metabolic model of Blattabacterium sp Cryptocercus punctulatus str Cpu: subsystems with one or two reactions
The model file names no subsystems; reactions are grouped by the subsystem or pathway that their identifiers have in BiGG, VMH, KEGG or MetaCyc, so a group may be only a fragment of its pathway.

Ubiquinone and other terpenoid-quinone biosynthesis
- 2-Oxoglutarate + H+ + Isochorismate -> 2-Succinyl-6-hydroxy-2,4-cyclohexadiene-1-carboxylate + CO2 + Pyruvate in the cytosol. 2 succinyl 6 hydroxy 2 4 cyclohexadiene 1 carboxylate synthase (EC 2.2.1.9, 2.5.1.64, 4.1.1.71), encoded by WP_014246011.1.

Pyruvate metabolism
- H+ + Pyruvate -> Acetaldehyde + CO2 in the cytosol. Pyruvate decarboxylase (EC 4.1.1.1), no gene assigned.
- Acetaldehyde + CoA + NAD+ <-> Acetyl-CoA + H+ + NADH in the cytosol. Acetaldehyde dehydrogenase (acetylating) (EC 1.2.1.10), no gene assigned.

Propanoate metabolism
- ATP + CoA + Propionate (n-C3:0) -> AMP + Propanoyl-CoA + Diphosphate in the cytosol. Acetyl-CoA synthase (propionate) (EC 6.2.1.17), no gene assigned.

Nucleotides and nucleic acids
- ATP + Deoxycytidine -> ADP + DCMP + H+ in the cytosol. Deoxycytidine kinase (EC 2.7.1.145, 2.7.1.213, 2.7.1.74), no gene assigned.
- ATP + 2-(Formamido)-N1-(5-phospho-D-ribosyl)acetamidine -> ADP + 5-amino-1-(5-phospho-D-ribosyl)imidazole + H+ + Phosphate in the cytosol. Phosphoribosylaminoimidazole synthetase (EC 6.3.3.1), encoded by WP_014246380.1.

Nucleotides
- DAMP + DATP <-> 2 DADP in the cytosol. Adenylate kinase (d form), encoded by WP_014246149.1.

IMP Biosynthesis
- 5-amino-1-(5-phospho-D-ribosyl)imidazole + CO2 <-> 5-amino-1-(5-phospho-D-ribosyl)imidazole-4-carboxylate + H+ in the cytosol. Phosphoribosylaminoimidazole carboxylase (EC 4.1.1.21), encoded by WP_014246383.1.

TCA cycle
- NAD+ + Dihydrolipoamide -> H+ + NADH + Lipoamide in the cytosol. Pyruvate dehydrogenase (dihydrolipoamide dehydrogenase) reversible (EC 1.8.1.4), encoded by WP_014246088.1.
- 2-Oxoglutarate + H+ + Lipoamide <-> CO2 + S Succinyldihydrolipoamide in the cytosol. Oxoglutarate dehydrogenase (lipoamide) (EC 1.2.4.2), encoded by WP_014246480.1.

Alanine and Aspartate Metabolism
- 2-Oxoglutarate + L-Alanine <-> L-Glutamate + Pyruvate in the cytosol. L-alanine transaminase (EC 2.6.1.2), encoded by WP_014246255.1.
- 2-Oxoglutarate + L-Aspartate <-> L-Glutamate + Oxaloacetate in the cytosol. Aspartate transaminase (EC 2.6.1.1), encoded by WP_014246255.1 or WP_014246268.1.

Membrane bioenergetics
- 2 H+ [cytosol] + 0.5 O2 [cytosol] + Menaquinol 7 [cytosol] -> H2O [cytosol] + 2 H+ [extracellular space] + Menaquinone 7 [cytosol]. Menaquinol oxidase  71 protons, no gene assigned.
- H+ + NADH + Menaquinone 7 -> NAD+ + Menaquinol 7 in the cytosol. NADH dehydrogenase  Menaquinone 7  no proton, encoded by WP_014246127.1.

Methionine Metabolism
- ATP + H2O + L-Methionine -> S-Adenosyl-L-methionine + Phosphate + Diphosphate in the cytosol. Methionine adenosyltransferase (EC 2.5.1.6), encoded by WP_014246258.1.
- S-Adenosyl-L-methionine + Cytosine <-> S-Adenosyl-L-homocysteine + H+ + 5-Methylcytosine in the cytosol. Cytosine 5 methyltransferase (EC 2.1.1.37), no gene assigned.

Pyrimidine metabolism
- DCMP + H+ + H2O <-> DUMP + Ammonium in the cytosol. DCMP deaminase (EC 3.5.4.12), encoded by WP_014246401.1.
- Cytidine + ITP -> CMP + H+ + IDP in the cytosol. ITP:cytidine 5'-phosphotransferase (EC 2.7.1.48), no gene assigned.

Purine metabolism
- ATP + Deoxyguanosine -> ADP + DGMP + H+ in the cytosol. Deoxyguanosine kinase (EC 2.7.1.113, 2.7.1.145, 2.7.1.74), no gene assigned.

Folate biosynthesis
- Dihydroneopterin -> Glycolaldehyde + 2 Amino 4 hydroxy 6 hydroxymethyl 7 8 dihydropteridine in the cytosol. Dihydroneopterin aldolase, encoded by WP_014246215.1 or WP_014246505.1.

Fatty Acid Metabolism
- ATP + 9 CoA + 7 FAD + 8 H2O + 8 NAD+ + Octadecenoate (n-C18:1) -> 9 Acetyl-CoA + AMP + 7 FADH2 + 8 H+ + 8 NADH + Diphosphate in the cytosol. FAO10, no gene assigned.
- ATP + 9 CoA + 8 FAD + 8 H2O + 8 NAD+ + Octadecanoate (n-C18:0) -> 9 Acetyl-CoA + AMP + 8 FADH2 + 8 H+ + 8 NADH + Diphosphate in the cytosol. Fatty acid oxidation (octadecanoate), no gene assigned.

Central Metabolism
- Menaquinone 8 [cytosol] + Succinate [cytosol] + 2 H+ [periplasm] -> Fumarate [cytosol] + 2 H+ [cytosol] + Menaquinol 8 [cytosol]. Fumarate reductase / succinate dehydrogenase (irreversible) (periplasmic, membrane potential dissipating), encoded by WP_014246092.1 and WP_014246093.1 and WP_014246094.1.
- FAD + Glycerol 3-phosphate -> Dihydroxyacetone phosphate + FADH2 in the cytosol. Glycerol-3-phosphate dehydrogenase (FAD) (EC 1.1.99.5), encoded by WP_014246355.1.

Galactose metabolism
- Alpha-D-Galactose 1-phosphate + H+ + UTP <-> Diphosphate + UDPgalactose in the cytosol. Galactose 1 phosphate uridylyltransferase (EC 2.7.7.64), no gene assigned.

Glutamate metabolism
- L-Glutamate + H2O + NAD+ -> 2-Oxoglutarate + H+ + NADH + Ammonium in the cytosol. Glutamate dehydrogenase  NAD (EC 1.4.1.4), encoded by WP_014246066.1.

Nitrogen metabolism
- CO2 + 5,10-Methylenetetrahydrofolate + NADH + Ammonium -> Glycine + NAD+ + 5,6,7,8-Tetrahydrofolate in the cytosol. GLYCL 2 (EC 2.1.2.10), encoded by WP_014246122.1.
- 3 Menaquinol 8 [cytosol] + 2 H+ [periplasm] + Nitrite [periplasm] -> 3 Menaquinone 8 [cytosol] + 2 H2O [periplasm] + Ammonium [periplasm]. Nitrite Reductase (Menaquinole-8, periplasm), no gene assigned.

Butanoate metabolism
- CO2 + H2O <-> H+ + Bicarbonate in the cytosol. HCO3 equilibration reaction (EC 4.2.1.1), spontaneous (no gene).

Glycine, serine, alanine, and threonine metabolism
- L-Homoserine + NAD+ <-> L-Aspartate 4-semialdehyde + H+ + NADH in the cytosol. HSDx (EC 1.1.1.3), no gene assigned.

Energy Metabolism
- 3 H+ + NADH + Ferredoxin (reduced form 4:2) -> 2 H2 + NAD+ + Ferredoxin (oxidized form 4:2) in the cytosol. Ferredoxin NADH linked hydrogenase, no gene assigned.
- H+ + NADPH + Sulfur -> Hydrogen sulfide + NADP+ in the cytosol. Sulfide dehydrogenase (EC 1.8.1.18), no gene assigned.

Fructose and mannose metabolism
- GTP + H+ + D-Mannose 1-phosphate -> GDP-D-mannose + Diphosphate in the cytosol. Mannose 1 phosphate guanylyltransferase (EC 2.7.7.13), no gene assigned.

Nicotinate and nicotinamide metabolism
- H+ + Nicotinate + 5-Phospho-alpha-D-ribose 1-diphosphate -> Nicotinate D-ribonucleotide + Diphosphate in the cytosol. NAPRTase (EC 2.4.2.11), encoded by WP_083817737.1.

Other
- H+ + Ammonia <-> Ammonium in the cytosol. Ammomnium proton dissociation, spontaneous (no gene).

Biomass and maintenance functions
- ATP + H2O -> ADP + H+ + Phosphate in the cytosol. Nucleoside-triphosphatase (ATP) (EC 3.6.4.9), encoded by WP_014246156.1 or WP_014246159.1.
- ATP + H2O -> ADP + H+ + Phosphate in the cytosol. ATP maintenance requirement (EC 3.6.1.15, 3.6.1.3, 3.6.1.5), spontaneous (no gene).

Nitrite metabolism
- Nitrate + Reduced thioredoxin -> H2O + Nitrite + Oxidized thioredoxin in the cytosol. NTRARz, encoded by WP_014246262.1.

ORN transport
- ATP [cytosol] + H2O [cytosol] + Ornithine [extracellular space] -> ADP [cytosol] + H+ [cytosol] + Ornithine [cytosol] + Phosphate [cytosol]. Ornithine transport via ABC system (EC 3.6.3.21), no gene assigned.

Vitamins and Cofactor Biosynthesis
- D-4'-Phosphopantothenate + CTP + L-Cysteine -> N-((R)-4-Phosphopantothenoyl)-L-cysteine + CDP + H+ + Phosphate in the cytosol. Phosphopantothenate-cysteine ligase (EC 6.3.2.5), no gene assigned.

Vitamin B6 metabolism
- O2 + Pyridoxine -> Hydrogen peroxide + Pyridoxal in the cytosol. Pyridoxine oxidase (EC 1.4.3.5), encoded by WP_014246005.1.

Pyridoxine Metabolism
- 2 Hydrogen peroxide + Pyridoxamine -> 2 H2O + Ammonium + 0.5 O2 + Pyridoxal in the cytosol. Pyridoxal oxidase (EC 1.4.3.5), encoded by WP_014246005.1.

Pentose and glucuronate interconversions
- H+ [extracellular space] + Ribitol [extracellular space] -> H+ [cytosol] + Ribitol [cytosol]. Ribitol transport in via proton symporter, no gene assigned.
- NAD+ + Ribitol <-> H+ + NADH + D-Ribulose in the cytosol. Ribitol dehydrogenase (EC 1.1.1.56), no gene assigned.

Phosphate and sulfur
- 4 H+ + 3 NADPH + Sulfite -> 3 H2O + Hydrogen sulfide + 3 NADP+ in the cytosol. Sulfite reductase  NADPH2 (EC 1.8.1.2), encoded by WP_014246206.1.